TCA cycle in Bradyrhizobium japonicum
Subsystem of Bradyrhizobium japonicum (jmcamza/biotech-strains-gems), a genome-scale metabolic model of Bradyrhizobium japonicum. It holds 3 reactions and 4 genes.
The model file names no subsystems; reactions are grouped by the subsystem or pathway that their identifiers have in BiGG, VMH, KEGG or MetaCyc, so a group may be only a fragment of its pathway.

1. Pyruvate carboxylase, EC 6.4.1.1
   ATP + Bicarbonate + Pyruvate → ADP + H+ + Oxaloacetate + Phosphate  (cytosol)
   Genes: WP_014492242.1

2. Pyruvate dehydrogenase (dihydrolipoamide dehydrogenase) reversible, EC 1.8.1.4
   NAD+ + Dihydrolipoamide → H+ + NADH + Lipoamide  (cytosol)
   Genes: WP_014490616.1 or WP_014495018.1

3. Oxoglutarate dehydrogenase (lipoamide), EC 1.2.4.2
   2-Oxoglutarate + H+ + Lipoamide ⇌ CO2 + S Succinyldihydrolipoamide  (cytosol)
   Genes: WP_014490619.1